modelTryMod (ZenglerLab/Thauera): Reactions with no subsystem (part 1 of 5)
Organism: an organism or community that the file does not name
912 reactions and 505 genes.

reaction | equation | compartment | EC | gene rule | PMID
PMDPHT: Pyrimidine phosphatase | H2O + 5-Amino-6-(5'-phosphoribitylamino)uracil → Phosphate + 4-(1-D-Ribitylamino)-5-aminouracil | cytosol | 3.1.3.-, 3.1.3.104 | TMZ1T_RS06170 | -
NTPP1: Nucleoside triphosphate pyrophosphorylase (dgtp) | H2O + DGTP → H+ + Diphosphate + DGMP | cytosol | 3.6.1.-, 3.6.1.19, 3.6.1.9 | TMZ1T_RS17715 | -
DGNSK: Deoxyguanosine kinase | ATP + Deoxyguanosine ⇌ H+ + ADP + DGMP | cytosol | 2.7.1.113, 2.7.1.145, 2.7.1.74 | TMZ1T_RS13190 | -
NTPP2: Nucleoside triphosphate pyrophosphorylase (gtp) | H2O + GTP → H+ + Diphosphate + GMP | cytosol | 3.6.1.-, 3.6.1.8, 3.6.1.9 | TMZ1T_RS17715 | -
GSNK: Guanosine kinase | ATP + Guanosine ⇌ H+ + ADP + GMP | cytosol | 2.7.1.73 | - | -
GLCP: Glycogen phosphorylase | Phosphate + Glycogen → D-Glucose 1-phosphate | cytosol | - | TMZ1T_RS11110 | -
G1PCTYT: Alpha-D-glucose cytidylyltransferase | H+ + CTP + D-Glucose 1-phosphate ⇌ Diphosphate + CDP-glucose | cytosol | 2.7.7.33 | TMZ1T_RS13695 | -
CDPGLC46DH: CDP glucose 4 6 dehydratase

Reaction: | CDP-glucose ⇌ H2O + CDP-4-dehydro-6-deoxy-D-glucose | cytosol | 4.2.1.45 | TMZ1T_RS13700 | -
CDP4D6DGLCRx: CDP 4 dehydro 6 deoxyglucose reductase | H+ + NADH + CDP-4-dehydro-6-deoxy-D-glucose ⇌ NAD+ + H2O + CDP-4-dehydro-3-6-dideoxy-D-glucose | cytosol | - | - | -
CDPABEQS: CDP abequose synthase | H+ + NADH + CDP-4-dehydro-3-6-dideoxy-D-glucose ⇌ NAD+ + CDP-abequose | cytosol | - | - | -
OALT: Abequosyl transferase LPS O antigen biosynthesis | CDP-abequose + Undecaprenyl-diphosphate-galactose-rhamnose-mannose ⇌ H+ + CDP + Undecaprenyl-diphosphate-galactose-rhamnose-mannose-abequose | cytosol | - | - | -
CPK1: Adenylate kinase | CTP + CMP ⇌ 2 CDP | cytosol | - | - | -
HMPK2: Hydroxymethylpyrimidine kinase (CTP) | CTP + 4-Amino-5-hydroxymethyl-2-methylpyrimidine ⇌ H+ + 4-Amino-2-methyl-5-phosphomethylpyrimidine + CDP | cytosol | - | TMZ1T_RS17865 | -
AMPMS: 4-amino-2-methyl-5-phosphomethylpyrimidine synthetase | 5-amino-1-(5-phospho-D-ribosyl)imidazole + H2O ⇌ 4 H+ + 4-Amino-2-methyl-5-phosphomethylpyrimidine + 2 Formate | cytosol | - | TMZ1T_RS16755 | -
HMPK3: Hydroxymethylpyrimidine kinase (UTP) | UTP + 4-Amino-5-hydroxymethyl-2-methylpyrimidine ⇌ H+ + 4-Amino-2-methyl-5-phosphomethylpyrimidine + UDP | cytosol | - | TMZ1T_RS17865 | -
HMPK4: Hydroxymethylpyrimidine kinase (GTP) | GTP + 4-Amino-5-hydroxymethyl-2-methylpyrimidine ⇌ H+ + 4-Amino-2-methyl-5-phosphomethylpyrimidine + GDP | cytosol | - | TMZ1T_RS17865 | -
FDH: Formate dehydrogenase | NAD+ + Formate → NADH + CO2 | cytosol | 1.2.1.2 | (TMZ1T_RS00935) and (TMZ1T_RS00940) | -
HMSH: 2 hydroxymuconic semi aldehyde | H2O + 2-Hydroxymuconate semialdehyde ⇌ 2 H+ + 2-Oxopent-4-enoate + Formate | cytosol | 3.7.1.9 | TMZ1T_RS14885 | -
HMSH2: 2 hydroxymuconic semi aldehyde p xylene | H2O + 2-Hydroxy-5-methyl-cis,cis-muconic semialdehyde ⇌ H+ + Formate + 2-Hydroxy-cis-hex-2,4-dienoate | cytosol | 3.7.1.9 | TMZ1T_RS14885 | -
4OD2: 4 oxalocrotonate decarboxylase p xylene | H+ + 2-oxo-5-methyl-cis-muconate ⇌ CO2 + 2-Hydroxy-cis-hex-2,4-dienoate | cytosol | 4.1.1.77 | TMZ1T_RS14785 | -
OP4ENH2: 2 oxopent 4 enoate hydratase p xylene | H2O + 2-Hydroxy-cis-hex-2,4-dienoate ⇌ 4-Hydroxy-2-oxohexanoic acid | cytosol | 4.2.1.132, 4.2.1.80 | (TMZ1T_RS10300) or (TMZ1T_RS14790) | -
HOPNTAL2: 4-hydroxy-2-oxopentanoate aldolase(p-xylene) | 4-Hydroxy-2-oxohexanoic acid ⇌ Propanal + Pyruvate | cytosol | 4.1.2, 4.1.2.n4, 4.1.3.39 | (TMZ1T_RS14860) or (TMZ1T_RS10310) | -
ALDD3y: Aldehyde dehydrogenase (propanal, NADP) | NADP+ + H2O + Propanal → 2 H+ + Propionate (n-C3:0) + NADPH | cytosol | - | TMZ1T_RS13680 | -
PPCSCT: Propanoyl-CoA: succinate CoA-transferase | Propanoyl-CoA + Succinate ⇌ Propionate (n-C3:0) + Succinyl-CoA | cytosol | 2.8.3.1 | (TMZ1T_RS02660) or (TMZ1T_RS11835) | -
ALDD3: Aldehyde dehydrogenase propanal NAD | NAD+ + H2O + Propanal ⇌ 2 H+ + Propionate (n-C3:0) + NADH | cytosol | - | TMZ1T_RS14245 | -
PPAt2pp: H+/Propionate symporter (periplasm) | H+ [periplasm] + Propionate (n-C3:0) [periplasm] ⇌ H+ [cytosol] + Propionate (n-C3:0) [cytosol] | several | - | TMZ1T_RS06185 | -
MMM: Methylmalonyl-CoA mutase | Succinyl-CoA → (S)-Methylmalonyl-CoA | cytosol | - | (TMZ1T_RS16275) or (TMZ1T_RS16860) | -
PPCOAC: Propionyl-CoA carboxylase | ATP + Propanoyl-CoA + Bicarbonate ⇌ H+ + ADP + Phosphate + (S)-Methylmalonyl-CoA | cytosol | 6.4.1.3 | (TMZ1T_RS16845) and (TMZ1T_RS16850) | -
MME: Methylmalonyl-CoA epimerase | (R)-Methylmalonyl-CoA ⇌ (S)-Methylmalonyl-CoA | cytosol | 5.1.99.1 | TMZ1T_RS16210 | -
OOR3r: 2-oxoglutarate synthase (rev) | H+ + 2-Oxoglutarate + CoA + Oxidized ferredoxin ⇌ CO2 + Succinyl-CoA + Reduced ferredoxin | cytosol | 1.2.7.3 | (TMZ1T_RS14095) and (TMZ1T_RS14100) | -
FRDO | NADP+ + Reduced ferredoxin ⇌ H+ + NADPH + Oxidized ferredoxin | cytosol | 1.18.1.2 | TMZ1T_RS12800 | -
POR_syn: Pyruvate-ferredoxin oxidoreductase | Pyruvate + CoA + 2 Oxidized ferredoxin ⇌ H+ + Acetyl-CoA + CO2 + 2 Reduced ferredoxin | cytosol | 1.2.7.1, 1.2.7.11 | (TMZ1T_RS14095) and (TMZ1T_RS14100) | -
ACACT8r: Acetyl-CoA acyltransferase (hexadecanoyl-CoA), ® | 3-Oxooctadecanoyl-CoA + CoA ⇌ Acetyl-CoA + Palmitoyl-CoA (n-C16:0CoA) | cytosol | - | (TMZ1T_RS03930) or (TMZ1T_RS03950) or (TMZ1T_RS07420) or (TMZ1T_RS11855) or (TMZ1T_RS01970) or (TMZ1T_RS03565) | -
PDHbr: Pyruvate dehydrogenase (dihydrolipoamide) reversible | CoA + S-Acetyldihydrolipoamide ⇌ Acetyl-CoA + Dihydrolipoamide | cytosol | 2.3.1.12, 2.3.1.168 | TMZ1T_RS09745 | -
ACACT5r_1: Acetyl CoA C acyltransferase decanoyl CoA | Acetyl-CoA + Decanoyl CoA ⇌ 3-Oxododecanoyl-CoA + CoA | cytosol | 2.3.1.16 | TMZ1T_RS03950 | -
RHACOAR120: R Hydroxyacyl CoANADP oxidoreductase | H+ + 3-Oxododecanoyl-CoA + NADPH ⇌ NADP+ + (R)-3-Hydroxydodecanoyl-CoA | cytosol | - | TMZ1T_RS11520 | -
PHAPC120 | Medium-chain length Polyhydroxyalkanoate growing. + (R)-3-Hydroxydodecanoyl-CoA → CoA + C12:0-Medium-chain length Polyhydroxyalkanoate. | cytosol | - | TMZ1T_RS14985 | -
DPHAPC120 | CoA + C12:0-Medium-chain length Polyhydroxyalkanoate. ⇌ Medium-chain length Polyhydroxyalkanoate growing. + (R)-3-Hydroxydodecanoyl-CoA | cytosol | - | - | -
3HAACOAT120: 3 Hydroxyacyl ACPCoA Transacylase | (R)-3-Hydroxydodecanoyl-[acyl-carrier protein] + CoA ⇌ Acyl carrier protein + (R)-3-Hydroxydodecanoyl-CoA | cytosol | - | - | -
AACPS1: Acyl-[acyl-carrier-protein] synthetase (n-C14:0) | ATP + Tetradecanoate (n-C14:0) + Acyl carrier protein → Diphosphate + Myristoyl-ACP (n-C14:0ACP) + AMP | cytosol | 6.2.1.20 | TMZ1T_RS09600 | -
3OAS160: 3-oxoacyl-[acyl-carrier-protein] synthase (n-C16:0) | H+ + Malonyl-[acyl-carrier protein] + Myristoyl-ACP (n-C14:0ACP) → 3-Oxohexadecanoyl-[acyl-carrier protein] + CO2 + Acyl carrier protein | cytosol | 2.3.1.86 | (TMZ1T_RS11510) or (TMZ1T_RS11530) | -
AACPS2: Acyl-[acyl-carrier-protein] synthetase (n-C14:1) | ATP + Tetradecenoate (n-C14:1) + Acyl carrier protein → Cis-tetradec-7-enoyl-[acyl-carrier protein] (n-C14:1) + Diphosphate + AMP | cytosol | 6.2.1.20 | TMZ1T_RS09600 | -
3OAS161: 3-oxoacyl-[acyl-carrier-protein] synthase (n-C16:1) | H+ + Cis-tetradec-7-enoyl-[acyl-carrier protein] (n-C14:1) + Malonyl-[acyl-carrier protein] → 3-oxo-cis-palm-9-eoyl-[acyl-carrier protein] + CO2 + Acyl carrier protein | cytosol | 2.3.1.41 | (TMZ1T_RS11510) or (TMZ1T_RS11530) | -
AACPS3: Acyl-[acyl-carrier-protein] synthetase (n-C16:0) | ATP + Hexadecanoate (n-C16:0) + Acyl carrier protein → Diphosphate + AMP + Palmitoyl-ACP (n-C16:0ACP) | cytosol | 6.2.1.20 | TMZ1T_RS09600 | -
3OAS180: 3-oxoacyl-[acyl-carrier-protein] synthase (n-C18:0) | H+ + Malonyl-[acyl-carrier protein] + Palmitoyl-ACP (n-C16:0ACP) → 3-Oxooctadecanoyl-[acyl-carrier protein] + CO2 + Acyl carrier protein | cytosol | 2.3.1.41 | (TMZ1T_RS11510) or (TMZ1T_RS11530) | -
AACPS4: Acyl-[acyl-carrier-protein] synthetase (n-C16:1) | Hexadecenoate (n-C16:1) + ATP + Acyl carrier protein → Cis-hexadec-9-enoyl-[acyl-carrier protein] (n-C16:1) + Diphosphate + AMP | cytosol | - | TMZ1T_RS09600 | -
ACPPAT161: Acyl-(acyl carrier protein):phosphate acyltransferase (C16:1) | H+ + Cis-hexadec-9-enoyl-[acyl-carrier protein] (n-C16:1) + Phosphate → Hexadecanoyl-phosphate (n-C16:1) + Acyl carrier protein | cytosol | - | (TMZ1T_RS11515) and (TMZ1T_RS11535) | -
AACPS5: Acyl-[acyl-carrier-protein] synthetase (n-C18:1) | Octadecenoate (n-C18:1) + ATP + Acyl carrier protein → Diphosphate + Cis-octadec-11-enoyl-[acyl-carrier protein] (n-C18:1) + AMP | cytosol | - | TMZ1T_RS09600 | -
ACPPAT181: Acyl-(acyl carrier protein):phosphate acyltransferase (C18:1) | H+ + Phosphate + Cis-octadec-11-enoyl-[acyl-carrier protein] (n-C18:1) → Octadecanoyl-phosphate (n-C18:1) + Acyl carrier protein | cytosol | - | (TMZ1T_RS11535) or ((TMZ1T_RS11515) and (TMZ1T_RS11535)) | -
AACPS6: Acyl-[acyl-carrier-protein] synthetase (n-C18:0) | Octadecanoate (n-C18:0) + ATP + Acyl carrier protein → Diphosphate + Octadecanoyl-ACP (n-C18:0ACP) + AMP | cytosol | 6.2.1.20 | TMZ1T_RS09600 | -
ACPPAT180: Acyl-(acyl carrier protein):phosphate acyltransferase (C18:0) | H+ + Phosphate + Octadecanoyl-ACP (n-C18:0ACP) → Octadecanoyl-phosphate (n-C18:0) + Acyl carrier protein | cytosol | - | (TMZ1T_RS11515) and (TMZ1T_RS11535) | -
AACPS7: Acyl-[acyl-carrier-protein] synthetase (n-C12:0) | ATP + Dodecanoate (n-C12:0) + Acyl carrier protein → Diphosphate + Dodecanoyl-ACP (n-C12:0ACP) + AMP | cytosol | 6.2.1. | TMZ1T_RS09600 | -
3OAS140: 3-oxoacyl-[acyl-carrier-protein] synthase (n-C14:0) | H+ + Dodecanoyl-ACP (n-C12:0ACP) + Malonyl-[acyl-carrier protein] → 3-Oxotetradecanoyl-[acyl-carrier protein] + CO2 + Acyl carrier protein | cytosol | 2.3.1.86 | (TMZ1T_RS11510) or (TMZ1T_RS11530) | -
AACPS8: Acyl-[acyl-carrier-protein] synthetase (n-C10:0) | Decanoate (n-C10:0) + ATP + Acyl carrier protein → Diphosphate + Decanoyl-ACP (n-C10:0ACP) + AMP | cytosol | 6.2.1.20 | TMZ1T_RS09600 | -
3OAS120: 3-oxoacyl-[acyl-carrier-protein] synthase (n-C12:0) | H+ + Decanoyl-ACP (n-C10:0ACP) + Malonyl-[acyl-carrier protein] → 3-Oxododecanoyl-[acyl-carrier protein] + CO2 + Acyl carrier protein | cytosol | 2.3.1.86 | (TMZ1T_RS11510) or (TMZ1T_RS11530) | -
AACPS9: Acyl-[acyl-carrier-protein] synthetase (n-C8:0) | Octanoate (n-C8:0) + ATP + Acyl carrier protein → Octanoyl-ACP (n-C8:0ACP) + Diphosphate + AMP | cytosol | 6.2.1. | TMZ1T_RS09600 | -
3OAS100: 3-oxoacyl-[acyl-carrier-protein] synthase (n-C10:0) | H+ + Octanoyl-ACP (n-C8:0ACP) + Malonyl-[acyl-carrier protein] → 3-Oxodecanoyl-[acyl-carrier protein] + CO2 + Acyl carrier protein | cytosol | 2.3.1.86 | (TMZ1T_RS11510) or (TMZ1T_RS11530) | -
ACPpds: [acyl-carrier-protein] phosphodiesterase | H2O + Acyl carrier protein ⇌ H+ + Pantetheine 4'-phosphate + Apoprotein | cytosol | 3.1.4.14 | TMZ1T_RS09650 | -
ACPS: Acyl Carrier Protein Synthase | H2O + CoA ⇌ 2 H+ + Pantetheine 4'-phosphate + Adenosine 3',5'-bisphosphate | cytosol | 3, 3.6.1.- | TMZ1T_RS12700 | -
BPNT: 3,5-bisphosphate nucleotidase | Adenosine 3',5'-bisphosphate + H2O → Phosphate + AMP | cytosol | 3.1.3.7, 3.1.3.97 | TMZ1T_RS08320 | -
3HAACOAT100: 3 Hydroxyacyl ACPCoA Transacylase | (R)-3-Hydroxydecanoyl-[acyl-carrier protein] + CoA ⇌ Acyl carrier protein + (R)-Hydroxydecanoyl-CoA | cytosol | - | - | -
3HAACOAT140: 3 Hydroxyacyl ACPCoA Transacylase | CoA + (R)-3-Hydroxytetradecanoyl-[acyl-carrier protein] ⇌ Acyl carrier protein + (R)-3-hydroxytetradecanoyl-coa | cytosol | - | - | -
3HAACOAT60: 3 Hydroxyacyl ACPCoA Transacylase | (R)-3-Hydroxyhexanoyl-[acyl-carrier protein] + CoA ⇌ Acyl carrier protein + (R)-Hydroxyhexanoyl-CoA | cytosol | - | - | -
3HAACOAT80: 3 Hydroxyacyl ACPCoA Transacylase | (R)-3-Hydroxyoctanoyl-[acyl-carrier protein] + CoA ⇌ Acyl carrier protein + (R)-Hydroxyoctanoyl-CoA | cytosol | - | - | -
AGPAT140: 1-tetradecanoyl-sn-glycerol 3-phosphate O-acyltransferase (n-C14:0) | 1-tetradecanoyl-sn-glycerol 3-phosphate + Myristoyl-ACP (n-C14:0ACP) ⇌ 1,2-ditetradecanoyl-sn-glycerol 3-phosphate + Acyl carrier protein | cytosol | 2.3.1.51 | TMZ1T_RS04265 | -
AGPAT141: 1-tetradec-7-enoyl-sn-glycerol 3-phosphate O-acyltransferase (n-C14:1) | Cis-tetradec-7-enoyl-[acyl-carrier protein] (n-C14:1) + 1-tetradec-7-enoyl-sn-glycerol 3-phosphate ⇌ 1,2-ditetradec-7-enoyl-sn-glycerol 3-phosphate + Acyl carrier protein | cytosol | 2.3.1.51 | TMZ1T_RS04265 | -
C120SN: Fatty acid biosynthesis (n-C12:0) | 14 H+ + Acetoacetyl-ACP + 10 NADPH + 4 Malonyl-[acyl-carrier protein] ⇌ 10 NADP+ + 5 H2O + Dodecanoyl-ACP (n-C12:0ACP) + 4 CO2 + 4 Acyl carrier protein | cytosol | - | (TMZ1T_RS10715) and (TMZ1T_RS11510) and (TMZ1T_RS11520) and (TMZ1T_RS12610) | -
C140SN: Fatty acid biosynthesis (n-C14:0) | 17 H+ + Acetoacetyl-ACP + 12 NADPH + 5 Malonyl-[acyl-carrier protein] ⇌ 12 NADP+ + 6 H2O + Myristoyl-ACP (n-C14:0ACP) + 5 CO2 + 5 Acyl carrier protein | cytosol | - | (TMZ1T_RS10715) and (TMZ1T_RS11510) and (TMZ1T_RS11520) and (TMZ1T_RS12610) | -
C160SN: Fatty acid biosynthesis (n-C16:0) | 20 H+ + Acetoacetyl-ACP + 14 NADPH + 6 Malonyl-[acyl-carrier protein] ⇌ 14 NADP+ + 7 H2O + 6 CO2 + 6 Acyl carrier protein + Palmitoyl-ACP (n-C16:0ACP) | cytosol | - | (TMZ1T_RS10715) and (TMZ1T_RS11510) and (TMZ1T_RS11520) and (TMZ1T_RS12610) | -
KAS16: 3-hydroxy-myristoyl-ACP synthesis | 2 H+ + Dodecanoyl-ACP (n-C12:0ACP) + NADPH + Malonyl-[acyl-carrier protein] ⇌ NADP+ + (R)-3-Hydroxytetradecanoyl-[acyl-carrier protein] + CO2 + Acyl carrier protein | cytosol | - | (TMZ1T_RS11510) and (TMZ1T_RS11520) | -
PASYN_EC: Phosphatidic acid synthase (Ecoli) | Glycerol 3-phosphate + 0.1 Cis-tetradec-7-enoyl-[acyl-carrier protein] (n-C14:1) + 0.14 Cis-hexadec-9-enoyl-[acyl-carrier protein] (n-C16:1) + Cis-octadec-11-enoyl-[acyl-carrier protein] (n-C18:1) + 0.04 Myristoyl-ACP (n-C14:0ACP) + 0.72 Palmitoyl-ACP (n-C16:0ACP) ⇌ 2 Acyl carrier protein + 0.02 Phosphatidate (E.coli) | cytosol | - | - | -
DASYN_EC: CDP-Diacylglycerol synthetase (Ecoli) | H+ + CTP + 0.02 Phosphatidate (E.coli) ⇌ Diphosphate + 0.02 CDPdiacylglycerol (E coli) | cytosol | - | TMZ1T_RS10745 | -
PGSA_EC: Phosphatidylglycerol synthase (Ecoli) | Glycerol 3-phosphate + 0.02 CDPdiacylglycerol (E coli) ⇌ H+ + CMP + 0.02 Phosphatidylglycerophosphate (Ecoli) | cytosol | - | TMZ1T_RS10075 | -
PGPP_EC: Phosphatidylglycerol phosphate phosphatase (Ecoli) | H2O + 0.02 Phosphatidylglycerophosphate (Ecoli) ⇌ Phosphate + 0.02 Phosphatidylglycerol (Ecoli) | cytosol | 3.1.3.27 | TMZ1T_RS03470 | -
PLIPA1: Phospholipase A (phosphatidylglycerol) | H2O + 0.02 Phosphatidylglycerol (Ecoli) ⇌ H+ + 0.07 Hexadecenoate (n-C16:1) + 0.5 Octadecenoate (n-C18:1) + 0.02 Tetradecanoate (n-C14:0) + 0.36 Hexadecanoate (n-C16:0) + 0.05 Tetradecenoate (n-C14:1) + 0.02 Acyl-glycerophosphoglycerol | cytosol | - | - | -
LPLIPA1: Lysophospholipase L (acyl-glycerophosphoglycerol) | H2O + 0.02 Acyl-glycerophosphoglycerol ⇌ H+ + 0.07 Hexadecenoate (n-C16:1) + Glycerophosphoglycerol + 0.5 Octadecenoate (n-C18:1) + 0.02 Tetradecanoate (n-C14:0) + 0.36 Hexadecanoate (n-C16:0) + 0.05 Tetradecenoate (n-C14:1) | cytosol | - | - | -
2AGPEAT160: 2-acyl-glycerophospho-ethanolamine acyltransferase (n-C16:0) | ATP + 2-Acyl-sn-glycero-3-phosphoethanolamine (n-C16:0) + Hexadecanoate (n-C16:0) → Diphosphate + Phosphatidylethanolamine (dihexadecanoyl, n-C16:0) + AMP | cytosol | 2.3.1.40 | (TMZ1T_RS17305) or (TMZ1T_RS01955) | -
PE160abcpp: Phosphatidylethanolamine transport via ABC system (n-C16:0, periplasm) | ATP [cytosol] + Phosphatidylethanolamine (dihexadecanoyl, n-C16:0) [cytosol] + H2O [cytosol] → H+ [cytosol] + ADP [cytosol] + Phosphate [cytosol] + Phosphatidylethanolamine (dihexadecanoyl, n-C16:0) [periplasm] | several | - | (TMZ1T_RS18470) or (TMZ1T_RS03915) or (TMZ1T_RS00345) | -
2AGPGAT160: 2-acyl-glycerophospho-glycerol acyltransferase (n-C16:0) | ATP + 2-Acyl-sn-glycero-3-phosphoglycerol (n-C16:0) + Hexadecanoate (n-C16:0) → Diphosphate + Phosphatidylglycerol (dihexadecanoyl, n-C16:0) + AMP | cytosol | - | (TMZ1T_RS17305) or (TMZ1T_RS01955) | -
PG160abcpp: Phosphatidylglycerol transport via ABC system (n-C16:0, periplasm) | ATP [cytosol] + Phosphatidylglycerol (dihexadecanoyl, n-C16:0) [cytosol] + H2O [cytosol] → H+ [cytosol] + ADP [cytosol] + Phosphate [cytosol] + Phosphatidylglycerol (dihexadecanoyl, n-C16:0) [periplasm] | several | - | (TMZ1T_RS03915) or (TMZ1T_RS00345) | -
CLPNS160pp: Cardiolipin synthase (periplasmic, n-C16:0) | 2 Phosphatidylglycerol (dihexadecanoyl, n-C16:0) ⇌ Glycerol + Cardiolipin (tetrahexadecanoyl, n-C16:0) | periplasm | - | TMZ1T_RS17625 | -
CLPNH160pp: Cardiolipin hydrolase (periplasm, n-C16:0) | H2O + Cardiolipin (tetrahexadecanoyl, n-C16:0) ⇌ H+ + Phosphatidylglycerol (dihexadecanoyl, n-C16:0) + 1,2-dihexadecanoyl-sn-glycerol 3-phosphate | periplasm | - | - | -
GLYCtex: Glycerol transport via diffusion (extracellular to periplasm) | Glycerol [extracellular space] ⇌ Glycerol [periplasm] | several | - | TMZ1T_RS16795 | -
CLPNS180pp: Cardiolipin synthase (periplasmic, n-C18:0) | 2 Phosphatidylglycerol (dioctadecanoyl, n-C18:0) ⇌ Glycerol + Cardiolipin (tetraoctadecanoyl, n-C18:0) | periplasm | - | TMZ1T_RS17625 | -
CLPNH180pp: Cardiolipin hydrolase (periplasm, n-C18:0) | H2O + Cardiolipin (tetraoctadecanoyl, n-C18:0) ⇌ H+ + Phosphatidylglycerol (dioctadecanoyl, n-C18:0) + 1,2-dioctadecanoyl-sn-glycerol 3-phosphate | periplasm | - | - | -
CLPNS181pp: Cardiolipin synthase (periplasmic, n-C18:1) | 2 Phosphatidylglycerol (dioctadec-11-enoyl, n-C18:1) ⇌ Glycerol + Cardiolipin (tetraoctadec-11-enoyl, n-C18:1) | periplasm | - | TMZ1T_RS17625 | -
CLPNH181pp: Cardiolipin hydrolase (periplasm, n-C18:1) | H2O + Cardiolipin (tetraoctadec-11-enoyl, n-C18:1) ⇌ H+ + Phosphatidylglycerol (dioctadec-11-enoyl, n-C18:1) + 1,2-dioctadec-11-enoyl-sn-glycerol 3-phosphate | periplasm | - | - | -
PAPA181pp: Phosphatidate phosphatase (periplasmic, n-C18:1) | H2O + 1,2-dioctadec-11-enoyl-sn-glycerol 3-phosphate ⇌ 1,2-Diacyl-sn-glycerol (dioctadec-11-enoyl, n-C18:1) + Phosphate | periplasm | - | - | -
PETNT181pp: Phosphoethanolamine transferase (c-C16:1) | KDO(2)-lipid (A) + Phosphatidylethanolamine (dioctadec-11-enoyl, n-C18:1) ⇌ 1,2-Diacyl-sn-glycerol (dioctadec-11-enoyl, n-C18:1) + Phosphoethanolamine KDO(2)-lipid (A) | periplasm | - | TMZ1T_RS09575 | -
ENLIPAtex: Phosphoethanolamine lipid A transport via vector (periplasm to extracellular) | Phosphoethanolamine KDO(2)-lipid (A) [periplasm] ⇌ Phosphoethanolamine KDO(2)-lipid (A) [extracellular space] | several | - | - | -
PETNT161pp: Phosphoethanolamine transferase (c-C16:1) | KDO(2)-lipid (A) + Phosphatidylethanolamine (dihexadec-9enoyl, n-C16:1) ⇌ 1,2-Diacyl-sn-glycerol (dihexadec-9-enoyl, n-C16:1) + Phosphoethanolamine KDO(2)-lipid (A) | periplasm | - | TMZ1T_RS09575 | -
CLPNS120pp: Cardiolipin synthase (periplasmic, n-C12:0) | 2 Phosphatidylglycerol (didodecanoyl, n-C12:0) ⇌ Cardiolipin (tetradodecanoyl, n-C12:0) + Glycerol | periplasm | - | TMZ1T_RS17625 | -
CLPNH120pp: Cardiolipin hydrolase (periplasm, n-C12:0) | Cardiolipin (tetradodecanoyl, n-C12:0) + H2O ⇌ H+ + 1,2-didodecanoyl-sn-glycerol 3-phosphate + Phosphatidylglycerol (didodecanoyl, n-C12:0) | periplasm | - | - | -
CLPNS161pp: Cardiolipin synthase (periplasmic, n-C16:1) | 2 Phosphatidylglycerol (dihexadec-9-enoyl, n-C16:1) ⇌ Cardiolipin (tetrahexadec-9-enoyl, n-C16:1) + Glycerol | periplasm | - | TMZ1T_RS17625 | -
CLPNH161pp: Cardiolipin hydrolase (periplasm, n-C16:1) | Cardiolipin (tetrahexadec-9-enoyl, n-C16:1) + H2O ⇌ H+ + 1,2-dihexadec-9-enoyl-sn-glycerol 3-phosphate + Phosphatidylglycerol (dihexadec-9-enoyl, n-C16:1) | periplasm | - | - | -
CLPNS140pp: Cardiolipin synthase (periplasmic, n-C14:0) | 2 Phosphatidylglycerol (ditetradecanoyl, n-C14:0) ⇌ Cardiolipin (tetratetradecanoyl, n-C14:0) + Glycerol | periplasm | - | TMZ1T_RS17625 | -
CLPNH140pp: Cardiolipin hydrolase (periplasm, n-C14:0) | H2O + Cardiolipin (tetratetradecanoyl, n-C14:0) ⇌ H+ + Phosphatidylglycerol (ditetradecanoyl, n-C14:0) + 1,2-ditetradecanoyl-sn-glycerol 3-phosphate | periplasm | - | - | -
CLPNS141pp: Cardiolipin synthase (periplasmic, n-C14:1) | 2 Phosphatidylglycerol (ditetradec-7-enoyl, n-C14:1) ⇌ Cardiolipin (tetratetradec-7-enoyl, n-C14:1) + Glycerol | periplasm | - | TMZ1T_RS17625 | -
CLPNH141pp: Cardiolipin hydrolase (periplasm, n-C14:1) | H2O + Cardiolipin (tetratetradec-7-enoyl, n-C14:1) ⇌ H+ + Phosphatidylglycerol (ditetradec-7-enoyl, n-C14:1) + 1,2-ditetradec-7-enoyl-sn-glycerol 3-phosphate | periplasm | - | - | -
CLS | Phosphatidylglycerol (dihexadecanoyl, n-C16:0) + CDP-1,2-dihexadecanoylglycerol ⇌ CMP + Cardiolipin (tetrahexadecanoyl, n-C16:0) | cytosol | - | TMZ1T_RS10075 | -
FACOAE160: Fatty-acid-CoA thioesterase (hexadecanoate) | H2O + Palmitoyl-CoA (n-C16:0CoA) ⇌ H+ + Hexadecanoate (n-C16:0) + CoA | cytosol | 3.1.2.2, 3.1.2.22 | TMZ1T_RS11090 | -
FACOAL160: Fatty acid CoA ligase hexadecanoate | ATP + Hexadecanoate (n-C16:0) + CoA ⇌ Diphosphate + Palmitoyl-CoA (n-C16:0CoA) + AMP | cytosol | 6.2.1.3 | (TMZ1T_RS01955) or (TMZ1T_RS14720) or (TMZ1T_RS16245) or (TMZ1T_RS09600) | -
DESAT16: Palmitoyl CoA desaturase n C160CoA n C161CoA | H+ + O2 + Palmitoyl-CoA (n-C16:0CoA) + NADPH ⇌ Hexadecenoyl-CoA (n-C16:1CoA) + NADP+ + 2 H2O | cytosol | 1.14.19.1 | TMZ1T_RS09050 | -
CTECOAI7: 3-cis-2-trans-enoyl-CoA isomerase | Hexadecenoyl-CoA (n-C16:1CoA) ⇌ Trans-Hexadec-2-enoyl-CoA | cytosol | 5.3.3.8 | TMZ1T_RS03125 | -
FACOAE161: Fatty-acid-CoA thioesterase (hexadecenoate) | Hexadecenoyl-CoA (n-C16:1CoA) + H2O ⇌ H+ + Hexadecenoate (n-C16:1) + CoA | cytosol | - | TMZ1T_RS00725 | -
2AGPGAT161: 2-acyl-glycerophospho-glycerol acyltransferase (n-C16:1) | Hexadecenoate (n-C16:1) + ATP + 2-Acyl-sn-glycero-3-phosphoglycerol (n-C16:1) → Phosphatidylglycerol (dihexadec-9-enoyl, n-C16:1) + Diphosphate + AMP | cytosol | - | (TMZ1T_RS17305) or (TMZ1T_RS01955) | -
PG161abcpp: Phosphatidylglycerol transport via ABC system (n-C16:1, periplasm) | Phosphatidylglycerol (dihexadec-9-enoyl, n-C16:1) [cytosol] + ATP [cytosol] + H2O [cytosol] → H+ [cytosol] + ADP [cytosol] + Phosphate [cytosol] + Phosphatidylglycerol (dihexadec-9-enoyl, n-C16:1) [periplasm] | several | - | (TMZ1T_RS03915) or (TMZ1T_RS00345) | -
2AGPEAT161: 2-acyl-glycerophospho-ethanolamine acyltransferase (n-C16:1) | Hexadecenoate (n-C16:1) + ATP + 2-Acyl-sn-glycero-3-phosphoethanolamine (n-C16:1) → Diphosphate + Phosphatidylethanolamine (dihexadec-9enoyl, n-C16:1) + AMP | cytosol | - | (TMZ1T_RS17305) or (TMZ1T_RS01955) | -
PE161abcpp: Phosphatidylethanolamine transport via ABC system (n-C16:1, periplasm) | ATP [cytosol] + H2O [cytosol] + Phosphatidylethanolamine (dihexadec-9enoyl, n-C16:1) [cytosol] → H+ [cytosol] + ADP [cytosol] + Phosphate [cytosol] + Phosphatidylethanolamine (dihexadec-9enoyl, n-C16:1) [periplasm] | several | - | (TMZ1T_RS18470) or (TMZ1T_RS03915) or (TMZ1T_RS00345) | -
APH161: Acylphosphatase (C16:1) | Hexadecanoyl-phosphate (n-C16:1) + H2O ⇌ 2 H+ + Hexadecenoate (n-C16:1) + Phosphate | cytosol | - | TMZ1T_RS07805 | -
FACOAL161: Fatty acid CoA ligase hexadecenoate | Hexadecenoate (n-C16:1) + ATP + CoA ⇌ Hexadecenoyl-CoA (n-C16:1CoA) + Diphosphate + AMP | cytosol | - | (TMZ1T_RS01980) or (TMZ1T_RS17085) or (TMZ1T_RS03660) | -
APH160: Acylphosphatase (C16:0) | Hexadecanoyl-phosphate (n-C16:0) + H2O ⇌ 2 H+ + Phosphate + Hexadecanoate (n-C16:0) | cytosol | - | TMZ1T_RS07805 | -
HDCAt2pp: Hexadecanoate transport via proton symport | Hexadecanoate (n-C16:0) [periplasm] + H+ [periplasm] ⇌ H+ [cytosol] + Hexadecanoate (n-C16:0) [cytosol] | several | - | TMZ1T_RS05545 | -
2AGPGAT181: 2-acyl-glycerophospho-glycerol acyltransferase (n-C18:1) | Octadecenoate (n-C18:1) + ATP + 2-Acyl-sn-glycero-3-phosphoglycerol (n-C18:1) → Diphosphate + Phosphatidylglycerol (dioctadec-11-enoyl, n-C18:1) + AMP | cytosol | - | (TMZ1T_RS17305) or (TMZ1T_RS01955) | -
PG181abcpp: Phosphatidylglycerol transport via ABC system (n-C18:1, periplasm) | ATP [cytosol] + H2O [cytosol] + Phosphatidylglycerol (dioctadec-11-enoyl, n-C18:1) [cytosol] → H+ [cytosol] + ADP [cytosol] + Phosphate [cytosol] + Phosphatidylglycerol (dioctadec-11-enoyl, n-C18:1) [periplasm] | several | - | (TMZ1T_RS03915) or (TMZ1T_RS00345) | -
2AGPEAT181: 2-acyl-glycerophospho-ethanolamine acyltransferase (n-C18:1) | Octadecenoate (n-C18:1) + ATP + 2-Acyl-sn-glycero-3-phosphoethanolamine (n-C18:1) → Phosphatidylethanolamine (dioctadec-11-enoyl, n-C18:1) + Diphosphate + AMP | cytosol | - | (TMZ1T_RS17305) or (TMZ1T_RS01955) | -
PE181abcpp: Phosphatidylethanolamine transport via ABC system (n-C18:1, periplasm) | ATP [cytosol] + Phosphatidylethanolamine (dioctadec-11-enoyl, n-C18:1) [cytosol] + H2O [cytosol] → H+ [cytosol] + ADP [cytosol] + Phosphate [cytosol] + Phosphatidylethanolamine (dioctadec-11-enoyl, n-C18:1) [periplasm] | several | - | (TMZ1T_RS18470) or (TMZ1T_RS03915) or (TMZ1T_RS00345) | -
APH181: Acylphosphatase (C18:1) | H2O + Octadecanoyl-phosphate (n-C18:1) ⇌ 2 H+ + Octadecenoate (n-C18:1) + Phosphate | cytosol | - | TMZ1T_RS07805 | -
FACOAL181: Fatty acid CoA ligase octadecenoate | Octadecenoate (n-C18:1) + ATP + CoA ⇌ Octadecenoyl-CoA (n-C18:1CoA) + Diphosphate + AMP | cytosol | - | (TMZ1T_RS01980) or (TMZ1T_RS17085) or (TMZ1T_RS03660) | -
CTECOAI8: 3-cis-2-trans-enoyl-CoA isomerase | Octadecenoyl-CoA (n-C18:1CoA) ⇌ Trans-Octadec-2-enoyl-CoA | cytosol | 5.3.3.8 | TMZ1T_RS03125 | -
ACOAD8f: Acyl-CoA dehydrogenase (octadecanoyl-CoA) | Stearoyl-CoA (n-C18:0CoA) + FAD ⇌ FADH2 + Trans-Octadec-2-enoyl-CoA | cytosol | - | (TMZ1T_RS03570) or (TMZ1T_RS11205) or (TMZ1T_RS03925) | -
DESAT18: Stearoyl CoA desaturase n C180CoA n C181CoA | H+ + O2 + Stearoyl-CoA (n-C18:0CoA) + NADPH ⇌ Octadecenoyl-CoA (n-C18:1CoA) + NADP+ + 2 H2O | cytosol | 1.14.19.1 | TMZ1T_RS09050 | -
2AGPGAT140: 2-acyl-glycerophospho-glycerol acyltransferase (n-C14:0) | ATP + Tetradecanoate (n-C14:0) + 2-Acyl-sn-glycero-3-phosphoglycerol (n-C14:0) → Diphosphate + Phosphatidylglycerol (ditetradecanoyl, n-C14:0) + AMP | cytosol | - | (TMZ1T_RS17305) or (TMZ1T_RS01955) | -
PG140abcpp: Phosphatidylglycerol transport via ABC system (n-C14:0, periplasm) | ATP [cytosol] + H2O [cytosol] + Phosphatidylglycerol (ditetradecanoyl, n-C14:0) [cytosol] → H+ [cytosol] + ADP [cytosol] + Phosphate [cytosol] + Phosphatidylglycerol (ditetradecanoyl, n-C14:0) [periplasm] | several | - | (TMZ1T_RS03915) or (TMZ1T_RS00345) | -
2AGPEAT140: 2-acyl-glycerophospho-ethanolamine acyltransferase (n-C14:0) | 2-Acyl-sn-glycero-3-phosphoethanolamine (n-C14:0) + ATP + Tetradecanoate (n-C14:0) → Diphosphate + Phosphatidylethanolamine (ditetradecanoyl, n-C14:0) + AMP | cytosol | - | (TMZ1T_RS17305) or (TMZ1T_RS01955) | -
PE140abcpp: Phosphatidylethanolamine transport via ABC system (n-C14:0, periplasm) | ATP [cytosol] + H2O [cytosol] + Phosphatidylethanolamine (ditetradecanoyl, n-C14:0) [cytosol] → H+ [cytosol] + Phosphatidylethanolamine (ditetradecanoyl, n-C14:0) [periplasm] + ADP [cytosol] + Phosphate [cytosol] | several | - | (TMZ1T_RS03915) or (TMZ1T_RS00345) | -
FACOAE140: Fatty-acid-CoA thioesterase (tetradecanoate) | Tetradecanoyl-CoA (n-C14:0CoA) + H2O ⇌ H+ + Tetradecanoate (n-C14:0) + CoA | cytosol | 3.1.2.2 | TMZ1T_RS11090 | -
APH140: Acylphosphatase (C14:0) | Tetradecanoyl-phosphate (n-C14:0) + H2O ⇌ 2 H+ + Phosphate + Tetradecanoate (n-C14:0) | cytosol | - | TMZ1T_RS07805 | -
FACOAL140: Fatty acid CoA ligase tetradecanoate | ATP + Tetradecanoate (n-C14:0) + CoA ⇌ Tetradecanoyl-CoA (n-C14:0CoA) + Diphosphate + AMP | cytosol | - | (TMZ1T_RS01980) or (TMZ1T_RS17085) or (TMZ1T_RS03660) | -
DESAT14: Myristicoyl CoA desaturase n C140CoA n C141CoA | H+ + O2 + Tetradecanoyl-CoA (n-C14:0CoA) + NADPH ⇌ Tetradecenoyl-CoA (n-C14:1CoA) + NADP+ + 2 H2O | cytosol | 1.14.19.1 | TMZ1T_RS09050 | -
CTECOAI6: 3-cis-2-trans-enoyl-CoA isomerase | Tetradecenoyl-CoA (n-C14:1CoA) ⇌ Trans-Tetradec-2-enoyl-CoA | cytosol | 5.3.3.8 | TMZ1T_RS03125 | -
FACOAL141: Fatty acid CoA ligase tetradecenoate | ATP + Tetradecenoate (n-C14:1) + CoA ⇌ Tetradecenoyl-CoA (n-C14:1CoA) + Diphosphate + AMP | cytosol | 6.2.1.3 | (TMZ1T_RS01955) or (TMZ1T_RS14720) or (TMZ1T_RS16245) or (TMZ1T_RS09600) | -
2AGPGAT141: 2-acyl-glycerophospho-glycerol acyltransferase (n-C14:1) | ATP + 2-Acyl-sn-glycero-3-phosphoglycerol (n-C14:1) + Tetradecenoate (n-C14:1) → Diphosphate + Phosphatidylglycerol (ditetradec-7-enoyl, n-C14:1) + AMP | cytosol | - | (TMZ1T_RS17305) or (TMZ1T_RS01955) | -
PG141abcpp: Phosphatidylglycerol transport via ABC system (n-C14:1, periplasm) | ATP [cytosol] + H2O [cytosol] + Phosphatidylglycerol (ditetradec-7-enoyl, n-C14:1) [cytosol] → H+ [cytosol] + Phosphatidylglycerol (ditetradec-7-enoyl, n-C14:1) [periplasm] + ADP [cytosol] + Phosphate [cytosol] | several | - | (TMZ1T_RS03915) or (TMZ1T_RS00345) | -
2AGPEAT141: 2-acyl-glycerophospho-ethanolamine acyltransferase (n-C14:1) | ATP + Tetradecenoate (n-C14:1) + 2-Acyl-sn-glycero-3-phosphoethanolamine (n-C14:1) → Phosphatidylethanolamine (ditetradec-7-enoyl, n-C14:1) + Diphosphate + AMP | cytosol | - | (TMZ1T_RS17305) or (TMZ1T_RS01955) | -
PE141abcpp: Phosphatidylethanolamine transport via ABC system (n-C14:1, periplasm) | ATP [cytosol] + Phosphatidylethanolamine (ditetradec-7-enoyl, n-C14:1) [cytosol] + H2O [cytosol] → H+ [cytosol] + ADP [cytosol] + Phosphate [cytosol] + Phosphatidylethanolamine (ditetradec-7-enoyl, n-C14:1) [periplasm] | several | - | (TMZ1T_RS03915) or (TMZ1T_RS00345) | -
APH141: Acylphosphatase (C14:1) | Tetradecanoyl-phosphate (n-C14:1) + H2O ⇌ 2 H+ + Phosphate + Tetradecenoate (n-C14:1) | cytosol | - | TMZ1T_RS07805 | -
LPLIPAL2E141: Lysophospholipase L2 (2-acylglycerophosphoethanolamine, n-C14:1) | H2O + 2-Acyl-sn-glycero-3-phosphoethanolamine (n-C14:1) ⇌ H+ + Sn-Glycero-3-phosphoethanolamine + Tetradecenoate (n-C14:1) | cytosol | - | - | -
ACPPAT160: Acyl-(acyl carrier protein):phosphate acyltransferase (C16:0) | H+ + Phosphate + Palmitoyl-ACP (n-C16:0ACP) → Hexadecanoyl-phosphate (n-C16:0) + Acyl carrier protein | cytosol | - | (TMZ1T_RS11535) or ((TMZ1T_RS11515) and (TMZ1T_RS11535)) | -
ACPPAT140: Acyl-(acyl carrier protein):phosphate acyltransferase (C14:0) | H+ + Phosphate + Myristoyl-ACP (n-C14:0ACP) → Tetradecanoyl-phosphate (n-C14:0) + Acyl carrier protein | cytosol | - | (TMZ1T_RS11515) and (TMZ1T_RS11535) | -
ACPPAT120: Acyl-(acyl carrier protein):phosphate acyltransferase (C12:0) | H+ + Phosphate + Dodecanoyl-ACP (n-C12:0ACP) → Dodecanoly-phosphate (n-C12:0) + Acyl carrier protein | cytosol | - | (TMZ1T_RS11535) or ((TMZ1T_RS11515) and (TMZ1T_RS11535)) | -
APH120: Acylphosphatase (C12:0) | Dodecanoly-phosphate (n-C12:0) + H2O ⇌ 2 H+ + Phosphate + Dodecanoate (n-C12:0) | cytosol | - | TMZ1T_RS07805 | -
2AGPEAT120: 2-acyl-glycerophospho-ethanolamine acyltransferase (n-C12:0) | 2-Acyl-sn-glycero-3-phosphoethanolamine (n-C12:0) + ATP + Dodecanoate (n-C12:0) → Phosphatidylethanolamine (didodecanoyl, n-C12:0) + Diphosphate + AMP | cytosol | - | (TMZ1T_RS17305) or (TMZ1T_RS01955) | -
PE120abcpp: Phosphatidylethanolamine transport via ABC system (n-C12:0, periplasm) | ATP [cytosol] + Phosphatidylethanolamine (didodecanoyl, n-C12:0) [cytosol] + H2O [cytosol] → H+ [cytosol] + ADP [cytosol] + Phosphatidylethanolamine (didodecanoyl, n-C12:0) [periplasm] + Phosphate [cytosol] | several | - | (TMZ1T_RS18470) or (TMZ1T_RS03915) or (TMZ1T_RS00345) | -
2AGPGAT120: 2-acyl-glycerophospho-glycerol acyltransferase (n-C12:0) | 2-Acyl-sn-glycero-3-phosphoglycerol (n-C12:0) + ATP + Dodecanoate (n-C12:0) → Phosphatidylglycerol (didodecanoyl, n-C12:0) + Diphosphate + AMP | cytosol | - | (TMZ1T_RS17305) or (TMZ1T_RS01955) | -
PG120abcpp: Phosphatidylglycerol transport via ABC system (n-C12:0, periplasm) | Phosphatidylglycerol (didodecanoyl, n-C12:0) [cytosol] + ATP [cytosol] + H2O [cytosol] → H+ [cytosol] + ADP [cytosol] + Phosphate [cytosol] + Phosphatidylglycerol (didodecanoyl, n-C12:0) [periplasm] | several | - | (TMZ1T_RS03915) or (TMZ1T_RS00345) | -
FACOAE120: Fatty-acid-CoA thioesterase (dodecanoate) | Dodecanoyl-CoA (n-C12:0CoA) + H2O ⇌ H+ + Dodecanoate (n-C12:0) + CoA | cytosol | 3.1.2.2 | TMZ1T_RS11090 | -
PA141abcpp: Phosphatidate transport via ABC system (n-C14:1, periplasm) | 1,2-ditetradec-7-enoyl-sn-glycerol 3-phosphate [cytosol] + ATP [cytosol] + H2O [cytosol] → H+ [cytosol] + ADP [cytosol] + Phosphate [cytosol] + 1,2-ditetradec-7-enoyl-sn-glycerol 3-phosphate [periplasm] | several | - | (TMZ1T_RS03915) or (TMZ1T_RS00345) | -
PAPA141: Phosphatidate phosphatase (n-C14:1) | 1,2-ditetradec-7-enoyl-sn-glycerol 3-phosphate + H2O ⇌ Phosphate + 1,2-Diacyl-sn-glycerol (ditetradec-7-enoyl, n-C14:1) | cytosol | - | - | -
DAGK141: Diacylglycerol kinase (n-C14:1) | ATP + 1,2-Diacyl-sn-glycerol (ditetradec-7-enoyl, n-C14:1) → H+ + 1,2-ditetradec-7-enoyl-sn-glycerol 3-phosphate + ADP | cytosol | - | (TMZ1T_RS18355) or (TMZ1T_RS08900) | -
PA140abcpp: Phosphatidate transport via ABC system (n-C14:0, periplasm) | 1,2-ditetradecanoyl-sn-glycerol 3-phosphate [cytosol] + ATP [cytosol] + H2O [cytosol] → H+ [cytosol] + ADP [cytosol] + Phosphate [cytosol] + 1,2-ditetradecanoyl-sn-glycerol 3-phosphate [periplasm] | several | - | (TMZ1T_RS03915) or (TMZ1T_RS00345) | -
PAPA140: Phosphatidate phosphatase (n-C14:0) | 1,2-ditetradecanoyl-sn-glycerol 3-phosphate + H2O ⇌ Phosphate + 1,2-Diacyl-sn-glycerol (ditetradecanoyl, n-C14:0) | cytosol | - | - | -
DAGK140: Diacylglycerol kinase (n-C14:0) | ATP + 1,2-Diacyl-sn-glycerol (ditetradecanoyl, n-C14:0) → H+ + ADP + 1,2-ditetradecanoyl-sn-glycerol 3-phosphate | cytosol | - | (TMZ1T_RS18355) or (TMZ1T_RS08900) | -
PHAPC80 | Medium-chain length Polyhydroxyalkanoate growing. + (R)-Hydroxyoctanoyl-CoA → CoA + C8:0-Medium-chain length Polyhydroxyalkanoate. | cytosol | - | TMZ1T_RS14985 | -
DPHAPC80 | CoA + C8:0-Medium-chain length Polyhydroxyalkanoate. ⇌ Medium-chain length Polyhydroxyalkanoate growing. + (R)-Hydroxyoctanoyl-CoA | cytosol | - | - | -
PHAPC100 | (R)-Hydroxydecanoyl-CoA + Medium-chain length Polyhydroxyalkanoate growing. → CoA + C10:0-Medium-chain length Polyhydroxyalkanoate. | cytosol | - | TMZ1T_RS14985 | -
DPHAPC100 | CoA + C10:0-Medium-chain length Polyhydroxyalkanoate. ⇌ (R)-Hydroxydecanoyl-CoA + Medium-chain length Polyhydroxyalkanoate growing. | cytosol | - | - | -
PHAPC121 | Medium-chain length Polyhydroxyalkanoate growing. + (R)-Hydroxydodecanoyl-5-en-CoA → CoA + C12:1-Medium-chain length Polyhydroxyalkanoate. | cytosol | - | TMZ1T_RS14985 | -
DPHAPC121 | CoA + C12:1-Medium-chain length Polyhydroxyalkanoate. ⇌ Medium-chain length Polyhydroxyalkanoate growing. + (R)-Hydroxydodecanoyl-5-en-CoA | cytosol | - | - | -
PHAPC140 | Medium-chain length Polyhydroxyalkanoate growing. + (R)-3-hydroxytetradecanoyl-coa → CoA + C14:0-Medium-chain length Polyhydroxyalkanoate. | cytosol | - | TMZ1T_RS14985 | -
DPHAPC140 | CoA + C14:0-Medium-chain length Polyhydroxyalkanoate. ⇌ Medium-chain length Polyhydroxyalkanoate growing. + (R)-3-hydroxytetradecanoyl-coa | cytosol | - | - | -
PHAPC141 | Medium-chain length Polyhydroxyalkanoate growing. + (R)-3-hydroxy-cis-myristol-7-eoyl-CoA → CoA + C14:1-Medium-chain length Polyhydroxyalkanoate. | cytosol | - | TMZ1T_RS14985 | -
DPHAPC141 | CoA + C14:1-Medium-chain length Polyhydroxyalkanoate. ⇌ Medium-chain length Polyhydroxyalkanoate growing. + (R)-3-hydroxy-cis-myristol-7-eoyl-CoA | cytosol | - | - | -
PHAPC60 | Medium-chain length Polyhydroxyalkanoate growing. + (R)-Hydroxyhexanoyl-CoA → CoA + C6:0-Medium-chain length Polyhydroxyalkanoate | cytosol | - | TMZ1T_RS14985 | -
DPHAPC60 | CoA + C6:0-Medium-chain length Polyhydroxyalkanoate ⇌ Medium-chain length Polyhydroxyalkanoate growing. + (R)-Hydroxyhexanoyl-CoA | cytosol | - | - | -
APH180: Acylphosphatase (C18:0) | H2O + Octadecanoyl-phosphate (n-C18:0) ⇌ 2 H+ + Octadecanoate (n-C18:0) + Phosphate | cytosol | - | TMZ1T_RS07805 | -
2AGPGAT180: 2-acyl-glycerophospho-glycerol acyltransferase (n-C18:0) | Octadecanoate (n-C18:0) + 2-Acyl-sn-glycero-3-phosphoglycerol (n-C18:0) + ATP → Diphosphate + Phosphatidylglycerol (dioctadecanoyl, n-C18:0) + AMP | cytosol | - | (TMZ1T_RS17305) or (TMZ1T_RS01955) | -